# De Novo Triacylglycerol Biosynthesis TG(22:0/15:0/i-13:0) (SMP0109817, PW110860)

Organism: Bos taurus
Category: Metabolic
Propagated by homology from PW036993

## Summary
A triglyceride (TG, triacylglycerol, TAG, or triacylglyceride) is an ester derived from glycerol and three fatty acids. Triglycerides are the main constituents of body fat in humans and other animals, as well as vegetable fat. They are also present in the blood to enable the bidirectional transference of adipose fat and blood glucose from the liver, and are a major component of human skin oils (Wikipedia). De novo biosynthesis of triglycerides is also known as the phosphatidic acid pathway, and it is mainly associated with the liver and adipose tissue. All membrane-localized enzymes are coloured dark green in the image. First, dihydroxyacetone phosphate (or glycerone phosphate) from glycolysis is used by the cytosolic enzyme glycerol-3-phosphate dehydrogenase [NAD(+)] to synthesize sn-glycerol 3-phosphate. Second, the mitochondrial outer membrane enzyme glycerol-3-phosphate acyltransferase esterifies an acyl-group to the sn-1 position of sn-glycerol 3-phosphate to form 1-acyl-sn-glycerol 3-phosphate (lysophosphatidic acid or LPA). The next three steps are localized to the endoplasmic reticulum membrane. The enzyme 1-acyl-sn-glycerol-3-phosphate acyltransferase converts LPA into phosphatidic acid (1,2-diacyl-sn-glycerol 3-phosphate) by esterifying an acyl-group to the sn-2 position of the glycerol backbone. Next, magnesium-dependent phosphatidate phosphatase catalyzes the conversion of phosphatidic acid into diacylglycerol. Last, the enzyme diacylglycerol O-acyltransferase synthesizes triacylglycerol from diacylglycerol and a fatty acyl-CoA.

## Proteins
Glycerol-3-phosphate dehydrogenase [NAD(+)], cytoplasmic (GPD1, Q5EA88); Dihydroxyacetone phosphate acyltransferase (GNPAT, A4IF87); Lipin 1 (LPIN1, E1BPE8); Diacylglycerol O-acyltransferase 1 (DGAT1, Q8MK44); 1-acyl-sn-glycerol-3-phosphate acyltransferase alpha (AGPAT1, Q95JH2)

## Metabolites
Coenzyme A; DG(22:0/15:0/0:0); Dihydroxyacetone phosphate; Docosanoyl-CoA; Glycerol 3-phosphate; Hydrogen Ion; Isotridecanoyl-CoA; LPA(22:0/0:0); NAD; NADH; PA(22:0/15:0); Pentadecanoyl-CoA; Phosphate; TG(22:0/15:0/i-13:0); Water

## Reactions
1. NADH + Dihydroxyacetone phosphate + Hydrogen Ion => NAD + Glycerol 3-phosphate; enzyme: Glycerol-3-phosphate dehydrogenase [NAD(+)], cytoplasmic (GPD1)
2. Docosanoyl-CoA + Glycerol 3-phosphate => Coenzyme A + LPA(22:0/0:0); enzyme: Dihydroxyacetone phosphate acyltransferase (GNPAT)
3. Transport: LPA(22:0/0:0) [Mitochondrial Outer Membrane] => LPA(22:0/0:0) [Endoplasmic Reticulum Membrane]
4. Pentadecanoyl-CoA + LPA(22:0/0:0) => Coenzyme A + PA(22:0/15:0); enzyme: 1-acyl-sn-glycerol-3-phosphate acyltransferase alpha (AGPAT1)
5. Water + PA(22:0/15:0) => DG(22:0/15:0/0:0) + Phosphate; enzyme: Lipin 1 (LPIN1)
6. DG(22:0/15:0/0:0) + Isotridecanoyl-CoA => Coenzyme A + TG(22:0/15:0/i-13:0); enzyme: Diacylglycerol O-acyltransferase 1 (DGAT1)

## Linked pathways
Glycolysis via Dihydroxyacetone phosphate

## References
PMID 8944226